Pathway: Arginine biosynthesis - Helicobacter pylori 83
KEGG pathway hpx00220
Organism: Helicobacter pylori 83 (Prokaryotes > Bacteria > Campylobacterota > Helicobacter)
The steps and any description are KEGG's general ones. This genome's genes are matched to them by orthology.
Class: Metabolism > Amino acid metabolism

Reactions:
  Ammonia => L-Glutamine. ATP + L-Glutamate + Ammonia <=> ADP + Orthophosphate + L-Glutamine (R00253, EC 6.3.1.2). Catalysed by glutamine synthetase: glnA (HMPREF0462_0909).
  L-Arginine => L-Ornithine + Urea. L-Arginine + H2O <=> L-Ornithine + Urea (R00551, EC 3.5.3.1). Catalysed by arginase: rocF (HMPREF0462_1538).
  L-Glutamate <=> Ammonia. L-Glutamate + NADP+ + H2O <=> 2-Oxoglutarate + Ammonia + NADPH + H+ (R00248, EC 1.4.1.4). Catalysed by glutamate dehydrogenase (NADP+): HMPREF0462_1088.
  Urea => Ammonia + HCO3-. Urea + 2 H2O <=> HCO3- + 2 Ammonia (R13420, EC 3.5.1.5). Catalysed by urease subunit alpha: ureC (HMPREF0462_0123); urease subunit gamma/beta: ureB (HMPREF0462_0124).
  2-Oxoglutarate => L-Glutamate. L-Aspartate + 2-Oxoglutarate <=> Oxaloacetate + L-Glutamate (R00355, EC 2.6.1.1). Catalysed by aspartate aminotransferase: HMPREF0462_0731.
